180332.6 (emmamglass/ProbioticsAndWomensHealth): Galactose metabolism
Organism: Robinsoniella peoriensis
25 reactions and 74 genes.
The model file names no subsystems; reactions are grouped by the subsystem or pathway that their identifiers have in BiGG, VMH, KEGG or MetaCyc, so a group may be only a fragment of its pathway.
Identifiers like psyt:DSAG12_03965 are KEGG genes, often of other species, which seem to stand in for this genome's matching genes.

- UDP-glucose ⇌ UDP-galactose in the cytosol. 4-epimerase (EC 5.1.3.2), encoded by psyt:DSAG12_03965 or bprl:CL2_24070 or cle:Clole_1713.
- UDP-glucose + D-Galactose 1-phosphate ⇌ UDP-galactose + Glucose-1-phosphate in the cytosol. UDPglucose:alpha-D-galactose-1-phosphate uridylyltransferase (EC 2.7.7.12), encoded by cso:CLS_19080.
- UDP-galactose ⇌ UDP-D-galacto-1,4-furanose in the cytosol. UDP-D-galactopyranose furanomutase (EC 5.4.99.9), encoded by erb:A4V01_21355 or lacy:A4V08_23345.
- beta-Lactose + H2O ⇌ beta D-Galactose + ALPHA-D-GLUCOSE in the cytosol. Lactose galactohydrolase (EC 3.2.1.108), encoded by csep:CP523_04130 or byl:A4V09_00020 or vhl:BME96_15610 or lacy:A4V08_18290 or pcx:LPB68_10845 or bpro:PMF13cell1_01278 or ttj:TTHB032 or alus:STSP2_02529 or pmw:B2K_29645 or tth:TT_P0220 or grc:GI584_08075 or css:Cst_c09830 or rim:ROI_09940 or rho:RHOM_10670 or saca:FFV09_20810 or mich:FJK98_12490 or cpf:CPF_1221 or pms:KNP414_06207 or grc:GI584_08315 or csb:CLSA_c32310 or alus:STSP2_01986 or paee:R70331_11725 or bbp:BBPR_0482 or pbu:L21SP3_02172 or tsc:TSC_c19250 or lrs:PX52LOC_03356.
- Sucrose + H2O ⇌ D-Fructose + ALPHA-D-GLUCOSE in the cytosol. Sucrose Alpha-Glucohydrolase (EC 3.2.1.10, 3.2.1.20, 3.2.1.26), encoded by bhan:CGC63_12385 or cpas:Clopa_3926 or evi:Echvi_1571 or cew:EKH84_05710 or gwc:GWCH70_0704 or bpro:PMF13cell1_05051 or gsr:GS3922_12440 or ere:EUBREC_0282 or lmoz:LM1816_08985 or kpj:N559_3834 or bpro:PMF13cell1_02494 or bde:BDP_2170 or bhan:CGC63_15050 or cew:EKH84_03130 or lrt:LRI_0935 or est:DN752_13825.
- H2O + Stachyose ⇌ D-Fructose + Manninotriose in the cytosol. Stachyose Fructohydrolase (EC 3.2.1.26), encoded by ere:EUBREC_0282 or kpj:N559_3834 or bde:BDP_2170 or bhan:CGC63_15050 or cew:EKH84_03130.
- H2O + Melitose ⇌ D-Fructose + Melibiose in the cytosol. Raffinose Fructohydrolase (EC 3.2.1.26), encoded by ere:EUBREC_0282 or kpj:N559_3834 or bde:BDP_2170 or bhan:CGC63_15050 or cew:EKH84_03130.
- Melibiose + H2O ⇌ alpha-D-Galactose + ALPHA-D-GLUCOSE in the cytosol. Melibiose Galactohydrolase (EC 3.2.1.22), encoded by cmiu:B1H56_14130 or cohn:KCTCHS21_21640 or fpla:A4U99_12085 or hvo:HVO_B0343 or ert:EUR_01350 or pri:PRIO_5329 or blau:DQQ01_15745 or cthd:CDO33_10450 or anr:Ana3638_17035 or palb:EJC50_23645 or pow:IJ21_37860 or bvs:BARVI_10620.
- H2O + Melitose ⇌ Sucrose + alpha-D-Galactose in the cytosol. R06070 (EC 3.2.1.-, 3.2.1.22), encoded by cmiu:B1H56_14130 or cohn:KCTCHS21_21640 or fpla:A4U99_12085 or hvo:HVO_B0343 or ert:EUR_01350 or pri:PRIO_5329 or blau:DQQ01_15745 or cthd:CDO33_10450 or anr:Ana3638_17035 or palb:EJC50_23645 or pow:IJ21_37860 or bvs:BARVI_10620.
- Galactinol + Sucrose ⇌ Melitose + L-Inositol in the cytosol. 1-alpha-D-Galactosyl-myo-inositol:sucrose (EC 2.4.1.82), encoded by coh:EAV92_06230 or tsg:HLK68_08585.
- H2O + Galactinol ⇌ Galactose + L-Inositol in the cytosol. 3-O-Alpha-D-Galactosyl-1D-Myo-Inositol Galactohydrolase (EC 3.2.1.22), encoded by cmiu:B1H56_14130 or cohn:KCTCHS21_21640 or fpla:A4U99_12085 or hvo:HVO_B0343 or ert:EUR_01350 or pri:PRIO_5329 or blau:DQQ01_15745 or cthd:CDO33_10450 or anr:Ana3638_17035 or palb:EJC50_23645 or pow:IJ21_37860 or bvs:BARVI_10620.
- Galactose + ATP ⇌ D-Galactose 1-phosphate + ADP + H+ in the cytosol. ATP:D-galactose 1-phosphotransferase (EC 2.7.1.6), encoded by csh:Closa_3204.
- Manninotriose + H2O ⇌ Galactose + Melibiose in the cytosol. Manninotriose Galactohydrolase (EC 3.2.1.22), encoded by cmiu:B1H56_14130 or cohn:KCTCHS21_21640 or fpla:A4U99_12085 or hvo:HVO_B0343 or ert:EUR_01350 or pri:PRIO_5329 or blau:DQQ01_15745 or cthd:CDO33_10450 or anr:Ana3638_17035 or palb:EJC50_23645 or pow:IJ21_37860 or bvs:BARVI_10620.
- Galactosylglycerol + H2O ⇌ Glycerol + Galactose in the cytosol. Galactosylglycerol Galactohydrolase (EC 3.2.1.22), encoded by cmiu:B1H56_14130 or cohn:KCTCHS21_21640 or fpla:A4U99_12085 or hvo:HVO_B0343 or ert:EUR_01350 or pri:PRIO_5329 or blau:DQQ01_15745 or cthd:CDO33_10450 or anr:Ana3638_17035 or palb:EJC50_23645 or pow:IJ21_37860 or bvs:BARVI_10620.
- Melibiitol + H2O ⇌ Galactose + Sorbitol in the cytosol. Melibiitol Galactohydrolase (EC 3.2.1.22), encoded by cmiu:B1H56_14130 or cohn:KCTCHS21_21640 or fpla:A4U99_12085 or hvo:HVO_B0343 or ert:EUR_01350 or pri:PRIO_5329 or blau:DQQ01_15745 or cthd:CDO33_10450 or anr:Ana3638_17035 or palb:EJC50_23645 or pow:IJ21_37860 or bvs:BARVI_10620.
- Epimelibiose + H2O ⇌ D-Mannose + Galactose in the cytosol. Epimelibiose Galactohydrolase (EC 3.2.1.22), encoded by cmiu:B1H56_14130 or cohn:KCTCHS21_21640 or fpla:A4U99_12085 or hvo:HVO_B0343 or ert:EUR_01350 or pri:PRIO_5329 or blau:DQQ01_15745 or cthd:CDO33_10450 or anr:Ana3638_17035 or palb:EJC50_23645 or pow:IJ21_37860 or bvs:BARVI_10620.
- Stachyose + H2O ⇌ Melitose + alpha-D-Galactose in the cytosol. R03634 (EC 3.2.1.22), encoded by cmiu:B1H56_14130 or cohn:KCTCHS21_21640 or fpla:A4U99_12085 or hvo:HVO_B0343 or ert:EUR_01350 or pri:PRIO_5329 or blau:DQQ01_15745 or cthd:CDO33_10450 or anr:Ana3638_17035 or palb:EJC50_23645 or pow:IJ21_37860 or bvs:BARVI_10620.
- D-Tagatose + ATP ⇌ D-Tagatose 6-phosphate + ADP + H+ in the cytosol. ATP:D-tagatose 6-phosphotransferase (EC 2.7.1.101), encoded by hor:Hore_22680.
- ATP + D-Tagatose 6-phosphate ⇌ ADP + H+ + D-Tagatose 1,6-biphosphate in the cytosol. ATP:D-tagatose-6-phosphate 1-phosphotransferase (EC 2.7.1.11, 2.7.1.144, 2.7.1.56), encoded by phx:KGNDJEFE_00474 or rim:ROI_40970 or rob:CK5_35030 or rob:CK5_22030 or blau:DQQ01_04620.
- D-Tagatose 1,6-biphosphate ⇌ Glycerone-phosphate + Glyceraldehyde3-phosphate in the cytosol. D-Tagatose 1,6-Bisphosphate D-Glyceraldehyde-3-Phosphate-Lyase (Glycerone-Phosphate-Forming) (EC 4.1.2.40), encoded by phx:KGNDJEFE_00472 or fva:FV113G1_33270 or tto:Thethe_01998.
- CTP + D-Tagatose 6-phosphate ⇌ H+ + CDP + D-Tagatose 1,6-biphosphate in the cytosol. CTP:D-Tagatose 6-phosphate 1-phosphotransferase (EC 2.7.1.11), encoded by rob:CK5_35030.
- ITP + D-Tagatose 6-phosphate ⇌ IDP + H+ + D-Tagatose 1,6-biphosphate in the cytosol. ITP:D-Tagatose 6-phosphate 1-phosphotransferase (EC 2.7.1.11), encoded by rob:CK5_35030.
- UTP + D-Tagatose 6-phosphate ⇌ UDP + H+ + D-Tagatose 1,6-biphosphate in the cytosol. UTP:D-Tagatose 6-phosphate 1-phosphotransferase (EC 2.7.1.11), encoded by rob:CK5_35030.
- D-Galactonate → 2-Dehydro-3-deoxy-D-galactonate + H2O in the cytosol. D-Galactonate hydro-lyase (EC 4.2.1.6), encoded by tpi:TREPR_2985.
- D-Chondrosamine + Protein N-pros-phosphohistidine ⇌ D-Galactosamine 6-phosphate + Protein histidine in the cytosol. Protein-N(Pai)-Phosphohistidine:D-Galactosamine N(Pai)-Phosphotransferase (EC 2.7.1.69), encoded by ppe:PEPE_0171.